One subsystem of Path2Models BMID000000141098, a genome-scale metabolic model of Staphylococcus aureus (strain NCTC 8325): 3 reactions and 1 gene.
The model assigns no subsystems; reactions are grouped by the KEGG pathway of their KEGG reaction, so a group may be only a fragment of its pathway. Arrows are two-way because the pipeline did not curate directions.

- 3-methyl-2-oxobutanoate + L-glutamate <-> L-valine zwitterion + 2-oxoglutarate in the intracellular. L-Valine:2-oxoglutarate aminotransferase (EC 2.6.1.42, 2.6.1.6), encoded by SAOUHSC_00536. KEGG R01214.
- 2-oxoglutarate + L-isoleucine zwitterion <-> (S)-3-methyl-2-oxovalerate + L-glutamate in the intracellular. L-Isoleucine:2-oxoglutarate aminotransferase (EC 2.6.1.42, 2.6.1.67), encoded by SAOUHSC_00536. KEGG R02199.
- 4-methyl-2-oxopentanoate + L-glutamate <-> L-leucine zwitterion + 2-oxoglutarate in the intracellular. L-Leucine:2-oxoglutarate aminotransferase (EC 2.6.1.42, 2.6.1.6, 2.6.1.67), encoded by SAOUHSC_00536. KEGG R01090.

Subsystem: Glucosinolate biosynthesis